Heme synthesis in Staphylococcus aureus M0455
Subsystem of AGORA2 Staphylococcus aureus M0455, a genome-scale metabolic model of Staphylococcus aureus M0455, version 2.01. It holds 10 reactions and 10 genes.

1. glutamate-1-semialdehyde aminotransferase (G1SAT), EC 5.4.3.8
   L-Glutamate 1-semialdehyde <-> 5-Amino-4-oxopentanoate  (cytosol)
   Genes: B964_RS10765 or B964_RS09635

2. Porphobilinogen Synthase (PPBNGS), EC 4.2.1.24
   2 5-Amino-4-oxopentanoate -> 2 Water + proton + Porphobilinogen  (cytosol)
   Genes: B964_RS09640

3. Hydroxymethylbilane Synthase (HMBS), EC 2.5.1.61, 4.3.1.8
   Water + 4 Porphobilinogen -> Hydroxymethylbilane + 4 Ammonium  (cytosol)
   Genes: B964_RS09650

4. Uroporphyrinogen-Iii Synthase (UPP3S), EC 4.2.1.75
   Hydroxymethylbilane -> Water + Uroporphyrinogen III  (cytosol)
   Genes: B964_RS09645

5. Uroporphyrinogen Decarboxylase (Uroporphyrinogen Iii) (UPPDC1), EC 4.1.1.37
   4 proton + Uroporphyrinogen III -> 4 Carbon dioxide + Coproporphyrinogen III  (cytosol)
   Genes: B964_RS10475

6. Coproporphyrinogen Oxidase (O2 Required) (CPPPGO), EC 1.3.3.3
   Coproporphyrinogen III + 2 proton + O2 -> 2 Carbon dioxide + 2 Water + Protoporphyrinogen IX  (cytosol)
   Genes: B964_RS09190

7. protoporphyrin hydrolase (PPPH), EC 1.3.3.4
   3 O2 + 2 Protoporphyrinogen IX -> 6 Water + 2 Protoporphyrin  (cytosol)
   Genes: B964_RS10465

8. Ferrochelatase, Cytosol (FCLTc)
   Fe2+ + Protoporphyrin -> 2 proton + Protoheme  (cytosol)
   Genes: B964_RS10470

9. Heme O synthase (HEMEOS), EC 2.5.1.-
   Farnesyl diphosphate + Water + Protoheme -> Heme O + Diphosphate  (cytosol)
   Genes: B964_RS06585

10. uroporphyrinogen decarboxylase (uroporphyrinogen I) (UPPDC2b), EC 4.1.1.37
   UroporphyrinogenI + 4 proton -> 4 Carbon dioxide + Coproporphyrinogen I  (cytosol)
   Genes: B964_RS10475